Cupriavidus_0 (cgj-tang/MAMBO_MCMC_run): Taurine and hypotaurine metabolism
Organism: an organism or community that the file does not name
3 reactions and 8 genes.
The model file names no subsystems; reactions are grouped by the subsystem or pathway that their identifiers have in BiGG, VMH, KEGG or MetaCyc, so a group may be only a fragment of its pathway.

1. ATP:acetate phosphotransferase, EC 2.7.2.1, 2.7.2.15
   ATP + Acetate + H+ ⇌ ADP + Acetylphosphate  (cytosol_0)
   Genes: (kb|g.551.peg.904) or (kb|g.551.peg.887)

2. Acetyl-CoA:orthophosphate acetyltransferase, EC 2.3.1.8
   Phosphate + Acetyl-CoA + H+ ⇌ CoA + Acetylphosphate  (cytosol_0)
   Genes: (kb|g.551.peg.3282) or (kb|g.551.peg.617) or (kb|g.551.peg.685)

3. Taurine, 2-oxoglutarate:O2 oxidoreductase (sulfite-forming), EC 1.14.11.17
   O2 + 2-Oxoglutarate + Taurine → CO2 + Succinate + Sulfite + Aminoacetaldehyde  (cytosol_0)
   Genes: (kb|g.551.peg.3164) or (kb|g.551.peg.5519) or (kb|g.551.peg.4033)

Genes: kb|g.551.peg.904, kb|g.551.peg.887, kb|g.551.peg.3164, kb|g.551.peg.5519, kb|g.551.peg.4033, kb|g.551.peg.3282, kb|g.551.peg.617, kb|g.551.peg.685